A KEGG organism pathway
Organism: Vibrio cholerae O1 M66-2 (Prokaryotes > Bacteria > other Gammaproteobacteria > Vibrio) (part 2 of 3)
Genes are placed on KEGG's reference pathway by orthology. The organism may not use every step.

Reaction sequence 15 (genes listed for only part of it):
Step 2: 1-Deoxy-D-xylulose 5-phosphate <=> 2-C-Methyl-D-erythritol 4-phosphate. 2-C-Methyl-D-erythritol 4-phosphate + NADP+ <=> 1-Deoxy-D-xylulose 5-phosphate + NADPH + H+ (R05688, EC 1.1.1.267). Catalysed by 1-deoxy-D-xylulose-5-phosphate reductoisomerase: dxr (VCM66_2177).
Step 3: 2-C-Methyl-D-erythritol 4-phosphate <=> 4-(Cytidine 5'-diphospho)-2-C-methyl-D-erythritol. 2-C-Methyl-D-erythritol 4-phosphate + CTP <=> 4-(Cytidine 5'-diphospho)-2-C-methyl-D-erythritol + Diphosphate (R05633, EC 2.7.7.60). Catalysed by 2-C-methyl-D-erythritol 4-phosphate cytidylyltransferase: VCM66_0486.
Step 4: 4-(Cytidine 5'-diphospho)-2-C-methyl-D-erythritol <=> 2-Phospho-4-(cytidine 5'-diphospho)-2-C-methyl-D-erythritol. 4-(Cytidine 5'-diphospho)-2-C-methyl-D-erythritol + ATP <=> 2-Phospho-4-(cytidine 5'-diphospho)-2-C-methyl-D-erythritol + ADP (R05634, EC 2.7.1.148). Catalysed by 4-diphosphocytidyl-2-C-methyl-D-erythritol kinase: VCM66_2105.
Step 5: 2-Phospho-4-(cytidine 5'-diphospho)-2-C-methyl-D-erythritol <=> 2-C-Methyl-D-erythritol 2,4-cyclodiphosphate. 2-Phospho-4-(cytidine 5'-diphospho)-2-C-methyl-D-erythritol <=> 2-C-Methyl-D-erythritol 2,4-cyclodiphosphate + CMP (R05637, EC 4.6.1.12). Catalysed by 2-C-methyl-D-erythritol 2,4-cyclodiphosphate synthase: VCM66_0487.
Step 6: 2-C-Methyl-D-erythritol 2,4-cyclodiphosphate <=> 1-Hydroxy-2-methyl-2-butenyl 4-diphosphate. 2-C-Methyl-D-erythritol 2,4-cyclodiphosphate + 2 Reduced ferredoxin <=> 1-Hydroxy-2-methyl-2-butenyl 4-diphosphate + H2O + 2 Oxidized ferredoxin (R08689, EC 1.17.7.1). Catalysed by (E)-4-hydroxy-3-methylbut-2-enyl-diphosphate synthase: gcpE (VCM66_0717). Alternatively: 1-Hydroxy-2-methyl-2-butenyl 4-diphosphate + H2O + Oxidized flavodoxin <=> 2-C-Methyl-D-erythritol 2,4-cyclodiphosphate + Reduced flavodoxin (R10859, EC 1.17.7.3). Catalysed by (E)-4-hydroxy-3-methylbut-2-enyl-diphosphate synthase: gcpE.
Step 7: 1-Hydroxy-2-methyl-2-butenyl 4-diphosphate <=> Isopentenyl diphosphate. 1-Hydroxy-2-methyl-2-butenyl 4-diphosphate + 2 Reduced ferredoxin + 2 H+ <=> Isopentenyl diphosphate + 2 Oxidized ferredoxin + H2O (R05884, EC 1.17.7.4). Catalysed by 4-hydroxy-3-methylbut-2-en-1-yl diphosphate reductase: lytB (VCM66_0643).
Step 8: Isopentenyl diphosphate <=> Dimethylallyl diphosphate. Reaction R01123. No gene is listed for this step.

Reaction sequence 16 (genes listed for only part of it):
Step 1: L-Aspartate <=> 4-Phospho-L-aspartate. Reaction R00480 (lysC, VCM66_0505, VCM66_A0781, thrA, metL), as in step 1 of reaction sequence 11.
Step 2: 4-Phospho-L-aspartate <=> L-Aspartate 4-semialdehyde. Reaction R02291 (asd, VCM66_2030), as in step 2 of reaction sequence 11.
Step 3: L-Aspartate 4-semialdehyde <=> (2S,4S)-4-Hydroxy-2,3,4,5-tetrahydrodipicolinate. L-Aspartate 4-semialdehyde + Pyruvate <=> (2S,4S)-4-Hydroxy-2,3,4,5-tetrahydrodipicolinate + H2O (R10147, EC 4.3.3.7). Catalysed by 4-hydroxy-tetrahydrodipicolinate synthase: dapA (VCM66_2080).
Step 4: (2S,4S)-4-Hydroxy-2,3,4,5-tetrahydrodipicolinate <=> 2,3,4,5-Tetrahydrodipicolinate. 2,3,4,5-Tetrahydrodipicolinate + NAD+ + H2O <=> (2S,4S)-4-Hydroxy-2,3,4,5-tetrahydrodipicolinate + NADH + H+ (R04198, EC 1.17.1.8). Catalysed by 4-hydroxy-tetrahydrodipicolinate reductase: dapB (VCM66_2314). Alternatively: 2,3,4,5-Tetrahydrodipicolinate + NADP+ + H2O <=> (2S,4S)-4-Hydroxy-2,3,4,5-tetrahydrodipicolinate + NADPH + H+ (R04199, EC 1.17.1.8). Catalysed by 4-hydroxy-tetrahydrodipicolinate reductase: dapB.
Step 5: 2,3,4,5-Tetrahydrodipicolinate <=> LL-2,6-Diaminoheptanedioate. Reaction R07613. No gene is listed for this step.
Step 6: LL-2,6-Diaminoheptanedioate <=> meso-2,6-Diaminoheptanedioate (R02735, EC 5.1.1.7). Catalysed by diaminopimelate epimerase: dapF (VCM66_0126).
Step 7: meso-2,6-Diaminoheptanedioate <=> L-Lysine. meso-2,6-Diaminoheptanedioate <=> L-Lysine + CO2 (R00451, EC 4.1.1.20). Catalysed by diaminopimelate decarboxylase: lysA (VCM66_0125).

Reaction sequence 17 (genes listed for only part of it):
Step 1: D-Ribulose 1,5-bisphosphate <=> 2-Phosphoglycolate + 3-Phospho-D-glycerate. Reaction R03140. No gene is listed for this step.
Step 2: 2-Phosphoglycolate <=> Glycolate. 2-Phosphoglycolate + H2O <=> Glycolate + Orthophosphate (R01334, EC 3.1.3.18). Catalysed by phosphoglycolate phosphatase: gph (VCM66_2544).
Step 3: Glycolate + Oxygen <=> Glyoxylate + Hydrogen peroxide. Reaction R00475. No gene is listed for this step.
Step 4: Hydrogen peroxide <=> Oxygen. 2 Hydrogen peroxide <=> Oxygen + 2 H2O (R00009, EC 1.11.1.6). Catalysed by catalase: katB (VCM66_1525).
Step 5: From the product of step 3: Glyoxylate + L-Glutamate <=> 2-Oxoglutarate + Glycine. Glycine + 2-Oxoglutarate <=> Glyoxylate + L-Glutamate (R00372, EC 2.6.1.44). Catalysed by alanine-glyoxylate transaminase / serine-glyoxylate transaminase / serine-pyruvate transaminase: VCM66_0377.
Alternative to step 5: Glyoxylate => Glycine. L-Alanine + Glyoxylate <=> Pyruvate + Glycine (R00369, EC 2.6.1.44). Catalysed by alanine-glyoxylate transaminase / serine-glyoxylate transaminase / serine-pyruvate transaminase: VCM66_0377.
Step 6: Glycine <=> L-Serine. 5,10-Methylenetetrahydrofolate + Glycine + H2O <=> Tetrahydrofolate + L-Serine (R00945, EC 2.1.2.1). Catalysed by glycine hydroxymethyltransferase: glyA-1 (VCM66_0897), glyA-2 (VCM66_A0277).
Step 7: L-Serine + Glyoxylate <=> Hydroxypyruvate + Glycine (R00588, EC 2.6.1.45). Catalysed by alanine-glyoxylate transaminase / serine-glyoxylate transaminase / serine-pyruvate transaminase: VCM66_0377.
Step 8: Hydroxypyruvate <=> D-Glycerate. D-Glycerate + NAD+ <=> Hydroxypyruvate + NADH + H+ (R01388, EC 1.1.1.29). Catalysed by glycerate dehydrogenase: VCM66_2426.
Step 9: D-Glycerate <=> 3-Phospho-D-glycerate. Reaction R01514. No gene is listed for this step.
Step 10: From the product of step 7: Glycine <=> Ammonia. Glycine + Tetrahydrofolate + NAD+ <=> 5,10-Methylenetetrahydrofolate + Ammonia + CO2 + NADH + H+ (R01221, EC 1.4.1.27). Catalysed by glycine cleavage system P protein (glycine dehydrogenase): gcvP (VCM66_A0275); dihydrolipoyl dehydrogenase: lpdA (VCM66_2335), VCM66_2558; glycine cleavage system T protein (aminomethyltransferase): gcvT (VCM66_A0279); glycine cleavage system H protein: gcvH (VCM66_A0276).

Reaction sequence 18 (genes listed for only part of it):
Step 1: L-Glutamyl-tRNA(Glu) <=> (S)-4-Amino-5-oxopentanoate. Reaction R04109 (hemA), as in step 2 of reaction sequence 1.
Step 2: (S)-4-Amino-5-oxopentanoate <=> 5-Aminolevulinate. Reaction R02272 (hemL), as in step 3 of reaction sequence 1.
Step 3: 5-Aminolevulinate <=> Porphobilinogen. Reaction R00036 (hemB), as in step 4 of reaction sequence 1.
Step 4: Porphobilinogen <=> Hydroxymethylbilane. Reaction R00084 (hemC), as in step 5 of reaction sequence 1.
Step 5: Hydroxymethylbilane <=> Uroporphyrinogen III. Reaction R03165 (hemD), as in step 6 of reaction sequence 1.
Step 6: Uroporphyrinogen III <=> Precorrin 2. 2 S-Adenosyl-L-methionine + Uroporphyrinogen III <=> 2 S-Adenosyl-L-homocysteine + Precorrin 2 (R03194, EC 2.1.1.107). Catalysed by uroporphyrin-III C-methyltransferase: cysG (VCM66_2481); uroporphyrin-III C-methyltransferase: VCM66_0118.
Step 7: Precorrin 2 <=> Sirohydrochlorin. Precorrin 2 + NAD+ <=> Sirohydrochlorin + NADH + H+ (R03947, EC 1.3.1.76). Catalysed by precorrin-2 dehydrogenase: VCM66_1318.
Step 8: Sirohydrochlorin <=> Siroheme. Reaction R02864. No gene is listed for this step.

Reaction sequence 19:
Step 1: L-Valine <=> 3-Methyl-2-oxobutanoic acid. Reaction R01214 (ilvE), as in step 5 of reaction sequence 2.
Step 2: 3-Methyl-2-oxobutanoic acid <=> 2-Dehydropantoate. 5,10-Methylenetetrahydrofolate + 3-Methyl-2-oxobutanoic acid + H2O <=> Tetrahydrofolate + 2-Dehydropantoate (R01226, EC 2.1.2.11). Catalysed by 3-methyl-2-oxobutanoate hydroxymethyltransferase: panB (VCM66_0550).
Step 3: 2-Dehydropantoate <=> (R)-Pantoate. (R)-Pantoate + NADP+ <=> 2-Dehydropantoate + NADPH + H+ (R02472, EC 1.1.1.169). Catalysed by 2-dehydropantoate 2-reductase: panE (VCM66_2230).
Step 4: New starting compound: L-Aspartate <=> beta-Alanine. L-Aspartate <=> beta-Alanine + CO2 (R00489, EC 4.1.1.11). Catalysed by aspartate 1-decarboxylase: VCM66_1105.
Step 5: (R)-Pantoate + beta-Alanine <=> Pantothenate. ATP + (R)-Pantoate + beta-Alanine <=> AMP + Diphosphate + Pantothenate (R02473, EC 6.3.2.1). Catalysed by pantoate--beta-alanine ligase: panC (VCM66_0549).

Reaction sequence 20 (genes listed for only part of it):
Step 1: Ammonia <=> L-Glutamine. ATP + L-Glutamate + Ammonia <=> ADP + Orthophosphate + L-Glutamine (R00253, EC 6.3.1.2). Catalysed by glutamine synthetase: glnA (VCM66_2666).
Step 2: L-Glutamine <=> Carbamoyl phosphate. 2 ATP + L-Glutamine + HCO3- + H2O <=> 2 ADP + Orthophosphate + L-Glutamate + Carbamoyl phosphate (R00575, EC 6.3.5.5). Catalysed by carbamoyl-phosphate synthase large subunit: carB (VCM66_2312); carbamoyl-phosphate synthase small subunit: carA (VCM66_2313).
Step 3: Carbamoyl phosphate <=> L-Citrulline. Carbamoyl phosphate + L-Ornithine <=> Orthophosphate + L-Citrulline (R01398, EC 2.1.3.3). Catalysed by ornithine carbamoyltransferase: argF (VCM66_2430).
Step 4: L-Citrulline <=> N-(L-Arginino)succinate. ATP + L-Citrulline + L-Aspartate <=> AMP + Diphosphate + N-(L-Arginino)succinate (R01954, EC 6.3.4.5). Catalysed by argininosuccinate synthase: argG (VCM66_2562).
Step 5: N-(L-Arginino)succinate <=> L-Arginine. N-(L-Arginino)succinate <=> Fumarate + L-Arginine (R01086, EC 4.3.2.1). Catalysed by argininosuccinate lyase: argH (VCM66_2561).
Step 6: L-Arginine <=> CO2 + Ammonia. Reaction R13308. No gene is listed for this step.

Reaction sequence 21 (genes listed for only part of it):
Step 1: D-Glucose 1-phosphate <=> ADP-glucose. ATP + D-Glucose 1-phosphate <=> Diphosphate + ADP-glucose (R00948, EC 2.7.7.27). Catalysed by glucose-1-phosphate adenylyltransferase: glgC-1 (VCM66_1667), glgC-2 (VCM66_A0657).
Step 2: ADP-glucose <=> Amylose. ADP-glucose + Amylose <=> ADP + Amylose (R02421, EC 2.4.1.21). Catalysed by starch synthase: glgA (VCM66_1666).
Step 3: Amylose <=> Starch (R02110, EC 2.4.1.18). Catalysed by 1,4-alpha-glucan branching enzyme: glgB (VCM66_A0015).
Step 4: Starch <=> Maltodextrin. Starch + n H2O <=> (n+1) Maltodextrin (R11261, EC 3.2.1.68). Catalysed by isoamylase: glgX (VCM66_A0987).
Step 5: Maltodextrin <=> 1-alpha-D-[(1->4)-alpha-D-Glucosyl](n-1)-alpha-D-glucopyranoside. Reaction R01824. No gene is listed for this step.
Step 6: 1-alpha-D-[(1->4)-alpha-D-Glucosyl](n-1)-alpha-D-glucopyranoside <=> alpha,alpha-Trehalose. Reaction R11256. No gene is listed for this step.

Reaction sequence 22 (genes listed for only part of it):
Step 1: Dimethylallyl diphosphate + Isopentenyl diphosphate <=> Geranyl diphosphate. Dimethylallyl diphosphate + Isopentenyl diphosphate <=> Diphosphate + Geranyl diphosphate (R01658, EC 2.5.1.1). Catalysed by farnesyl diphosphate synthase: ispA (VCM66_0847).
Step 2: Geranyl diphosphate + Isopentenyl diphosphate <=> trans,trans-Farnesyl diphosphate. Geranyl diphosphate + Isopentenyl diphosphate <=> Diphosphate + trans,trans-Farnesyl diphosphate (R02003, EC 2.5.1.10). Catalysed by farnesyl diphosphate synthase: ispA.
Step 3: trans,trans-Farnesyl diphosphate + Isopentenyl diphosphate <=> Geranylgeranyl diphosphate. Reaction R02061. No gene is listed for this step.

Further reactions:
3-Oxo-OPC8-CoA <=> OPC6-CoA. OPC6-CoA + Acetyl-CoA <=> CoA + 3-Oxo-OPC8-CoA (R07891, EC 2.3.1.16). Catalysed by acetyl-CoA acyltransferase: hadHB (VCM66_1001), fadA (VCM66_2679).
3-Oxo-OPC6-CoA <=> OPC4-CoA. OPC4-CoA + Acetyl-CoA <=> CoA + 3-Oxo-OPC6-CoA (R07895, EC 2.3.1.16). Catalysed by acetyl-CoA acyltransferase: hadHB, fadA.
3-Oxo-OPC4-CoA <=> (+)-7-Isojasmonic acid CoA. (+)-7-Isojasmonic acid CoA + Acetyl-CoA <=> CoA + 3-Oxo-OPC4-CoA (R07899, EC 2.3.1.16). Catalysed by acetyl-CoA acyltransferase: hadHB, fadA.
Acetyl-CoA <=> Acetoacetyl-CoA. 2 Acetyl-CoA <=> CoA + Acetoacetyl-CoA (R00238, EC 2.3.1.16, 2.3.1.9). Catalysed by acetyl-CoA C-acetyltransferase: VCM66_A0648; acetyl-CoA acyltransferase: hadHB, fadA.
(S)-3-Hydroxy-3-methylglutaryl-CoA <=> (R)-Mevalonate. (R)-Mevalonate + CoA + 2 NADP+ <=> (S)-3-Hydroxy-3-methylglutaryl-CoA + 2 NADPH + 2 H+ (R02082, EC 1.1.1.34). Catalysed by hydroxymethylglutaryl-CoA reductase (NADPH): hmgA (VCM66_A0681).
trans-Anhydromevalonate 5-phosphate <=> Isopentenyl phosphate. trans-Anhydromevalonate 5-phosphate <=> Isopentenyl phosphate + CO2 (R12895, EC 4.1.1.126). Catalysed by flavin prenyltransferase: ubiX.
D-Fructose 6-phosphate <=> D-Mannose 6-phosphate. D-Mannose 6-phosphate <=> D-Fructose 6-phosphate (R00772, EC 5.3.1.8). Catalysed by mannose-6-phosphate isomerase: manA-1 (VCM66_0254), manA-2 (VCM66_1750); mannose-1-phosphate guanylyltransferase / mannose-6-phosphate isomerase: rfbA (VCM66_0229).
D-Mannose 6-phosphate <=> D-Mannose 1-phosphate (R01818, EC 5.4.2.8). Catalysed by phosphomannomutase: rfbB (VCM66_0230), VCM66_A0999.
D-Mannose 1-phosphate <=> GDP-mannose. GTP + D-Mannose 1-phosphate <=> Diphosphate + GDP-mannose (R00885, EC 2.7.7.13). Catalysed by mannose-1-phosphate guanylyltransferase: rfbA.
Anthraniloyl-CoA <=> 2-Methylquinolin-4-ol. Anthraniloyl-CoA + 2 Malonyl-CoA <=> 2-Methylquinolin-4-ol + 3 CO2 + 3 CoA (R12049, EC 2.3.1.-). Catalysed by acyl carrier protein: VCM66_0236, acp (VCM66_1944).
Indoleglycerol phosphate <=> Indole. Indoleglycerol phosphate <=> Indole + D-Glyceraldehyde 3-phosphate (R02340, EC 4.2.1.20). Catalysed by tryptophan synthase alpha chain: trpA; tryptophan synthase beta chain: trpB.
L-Methionine <=> S-Adenosyl-L-methionine. Orthophosphate + Diphosphate + S-Adenosyl-L-methionine <=> ATP + L-Methionine + H2O (R00177, EC 2.5.1.6). Catalysed by S-adenosylmethionine synthetase: metK (VCM66_0457).
Prephenate <=> L-Arogenate. Oxaloacetate + L-Arogenate <=> L-Aspartate + Prephenate (R01731, EC 2.6.1.57). Catalysed by aromatic-amino-acid transaminase: aspC.
L-Arogenate <=> L-Phenylalanine. L-Arogenate <=> L-Phenylalanine + H2O + CO2 (R00691, EC 4.2.1.51). Catalysed by chorismate mutase / prephenate dehydratase: pheA.
L-Lysine <=> Cadaverine. L-Lysine <=> Cadaverine + CO2 (R00462, EC 4.1.1.18). Catalysed by lysine decarboxylase: cadA (VCM66_0266).
L-Glutamate + L-Cysteine => gamma-L-Glutamyl-L-cysteine. ATP + L-Glutamate + L-Cysteine <=> ADP + Orthophosphate + gamma-L-Glutamyl-L-cysteine (R00894, EC 6.3.2.2). Catalysed by glutamate---cysteine ligase: gshA (VCM66_0514).
trans,trans-Farnesyl diphosphate <=> di-trans,poly-cis-Undecaprenyl diphosphate. trans,trans-Farnesyl diphosphate + 8 Isopentenyl diphosphate <=> di-trans,poly-cis-Undecaprenyl diphosphate + 8 Diphosphate (R06447, EC 2.5.1.31). Catalysed by undecaprenyl diphosphate synthase: uppS (VCM66_2179).
trans,trans-Farnesyl diphosphate <=> all-trans-Octaprenyl diphosphate. trans,trans-Farnesyl diphosphate + 5 Isopentenyl diphosphate <=> all-trans-Octaprenyl diphosphate + 5 Diphosphate (R09248, EC 2.5.1.90). Catalysed by octaprenyl-diphosphate synthase: ispB (VCM66_0419).
Acyl-carrier protein + Malonyl-CoA <=> Malonyl-[acyl-carrier protein]. Malonyl-CoA + Acyl-carrier protein <=> CoA + Malonyl-[acyl-carrier protein] (R01626, EC 2.3.1.39). Catalysed by [acyl-carrier-protein] S-malonyltransferase: fabD (VCM66_1946).
Acetyl-CoA <=> Malonyl-CoA. ATP + Acetyl-CoA + HCO3- <=> ADP + Orthophosphate + Malonyl-CoA (R00742, EC 6.4.1.2). Catalysed by acetyl-CoA carboxylase, biotin carboxylase subunit: accC (VCM66_0280); acetyl-CoA carboxylase carboxyl transferase subunit alpha: accA (VCM66_2167); acetyl-CoA carboxylase carboxyl transferase subunit beta: accD (VCM66_0956); acetyl-CoA carboxylase biotin carboxyl carrier protein: accB (VCM66_0281).
Acetaldehyde <=> Acetate. Acetaldehyde + NAD+ + H2O <=> Acetate + NADH + H+ (R00710, EC 1.2.1.3). Catalysed by aldehyde dehydrogenase (NAD+): aldA-1 (VCM66_0777).
Acetate <=> Acetyl-CoA. ATP + Acetate + CoA <=> AMP + Diphosphate + Acetyl-CoA (R00235, EC 6.2.1.1). Catalysed by acetyl-CoA synthetase: acs-1 (VCM66_0283).
Propanoyl-CoA + Acetyl-CoA <=> 2-Methylacetoacetyl-CoA. Propanoyl-CoA + Acetyl-CoA <=> CoA + 2-Methylacetoacetyl-CoA (R00927, EC 2.3.1.16). Catalysed by acetyl-CoA acyltransferase: hadHB, fadA.
Acetaldehyde <=> Acetate. Acetaldehyde + NADP+ + H2O <=> Acetate + NADPH + H+ (R00711, EC 1.2.1.-). Catalysed by aldehyde dehydrogenase: aldA-2 (VCM66_1742).
Malonyl-CoA <=> Dodecanoyl-[acyl-carrier protein]. Malonyl-CoA + Acetyl-CoA <=> Dodecanoyl-[acyl-carrier protein] (R11671). Catalysed by 3-oxoacyl-[acyl-carrier protein] reductase: fabG (VCM66_1945); [acyl-carrier-protein] S-malonyltransferase: fabD.
L-Aspartate <=> Oxaloacetate. L-Aspartate + 2-Oxoglutarate <=> Oxaloacetate + L-Glutamate (R00355, EC 2.6.1.1). Catalysed by aspartate aminotransferase: VCM66_A0472.
Oxaloacetate <=> Phosphoenolpyruvate. ATP + Oxaloacetate <=> ADP + Phosphoenolpyruvate + CO2 (R00341, EC 4.1.1.49). Catalysed by phosphoenolpyruvate carboxykinase (ATP): pckA (VCM66_2658).
Pyruvate <=> Phosphoenolpyruvate. ATP + Pyruvate + H2O <=> AMP + Phosphoenolpyruvate + Orthophosphate (R00199, EC 2.7.9.2). Catalysed by pyruvate, water dikinase: ppsA (VCM66_A0946).
Pyruvate <=> Phosphoenolpyruvate. ATP + Pyruvate <=> ADP + Phosphoenolpyruvate (R00200, EC 2.7.1.40). Catalysed by pyruvate kinase: pykF (VCM66_0470), pykA-1 (VCM66_1932), pykA-2 (VCM66_A0666).
Pyruvate <=> Acetyl-CoA. Pyruvate + CoA + NAD+ <=> Acetyl-CoA + CO2 + NADH + H+ (R00209, EC 1.2.1.104). Catalysed by pyruvate dehydrogenase E1 component: aceE (VCM66_2337); dihydrolipoyl dehydrogenase: lpdA, VCM66_2558; pyruvate dehydrogenase E2 component (dihydrolipoyllysine-residue acetyltransferase): aceF (VCM66_2336).
Pyruvate <=> Acetyl-CoA. 2 Reduced ferredoxin + Acetyl-CoA + CO2 + 2 H+ <=> 2 Oxidized ferredoxin + Pyruvate + CoA (R01196, EC 1.2.7.1). Catalysed by pyruvate-ferredoxin/flavodoxin oxidoreductase: ydbK (VCM66_A0489).
4-Coumarate <=> 4-Hydroxystyrene. 4-Coumarate <=> 4-Hydroxystyrene + CO2 (R02952, EC 4.1.1.102). Catalysed by flavin prenyltransferase: ubiX.
Sinapyl alcohol <=> Syringyl lignin (R03919, EC 1.11.1.21). Catalysed by catalase-peroxidase: perA (VCM66_1501).
L-Tyrosine <=> 3-(4-Hydroxyphenyl)pyruvate. L-Tyrosine + 2-Oxoglutarate <=> 3-(4-Hydroxyphenyl)pyruvate + L-Glutamate (R00734, EC 2.6.1.1, 2.6.1.57, 2.6.1.9). Catalysed by aspartate aminotransferase: VCM66_A0472; histidinol-phosphate aminotransferase: hisC; aromatic-amino-acid transaminase: aspC.
Coniferyl alcohol <=> Guaiacyl lignin (R02596, EC 1.11.1.21). Catalysed by catalase-peroxidase: perA.
4-Coumaryl alcohol <=> p-Hydroxyphenyl lignin (R04007, EC 1.11.1.21). Catalysed by catalase-peroxidase: perA.
Dimethylallyl diphosphate <=> tRNA containing 6-isopentenyladenosine. Dimethylallyl diphosphate + tRNA adenine <=> Diphosphate + tRNA containing 6-isopentenyladenosine (R01122, EC 2.5.1.75). Catalysed by tRNA dimethylallyltransferase: miaA (VCM66_0330).
Dimethylallyl diphosphate <=> 1-Hydroxy-2-methyl-2-butenyl 4-diphosphate. Dimethylallyl diphosphate + 2 Oxidized ferredoxin + H2O <=> 1-Hydroxy-2-methyl-2-butenyl 4-diphosphate + 2 Reduced ferredoxin + 2 H+ (R08210, EC 1.17.7.4). Catalysed by 4-hydroxy-3-methylbut-2-en-1-yl diphosphate reductase: lytB.
Menaquinone <=> Menaquinol. Menaquinone + H+ + NADH <=> Menaquinol + NAD+ (R02964, EC 1.6.5.2). Catalysed by NAD(P)H dehydrogenase (quinone): wrbA (VCM66_2089).
Isochorismate <=> (2S,3S)-2,3-Dihydro-2,3-dihydroxybenzoate. Isochorismate + H2O <=> (2S,3S)-2,3-Dihydro-2,3-dihydroxybenzoate + Pyruvate (R03037, EC 3.3.2.1). Catalysed by bifunctional isochorismate lyase / aryl carrier protein: vibB (VCM66_0729).
(2S,3S)-2,3-Dihydro-2,3-dihydroxybenzoate <=> 2,3-Dihydroxybenzoate. (2S,3S)-2,3-Dihydro-2,3-dihydroxybenzoate + NAD+ <=> 2,3-Dihydroxybenzoate + NADH + H+ (R01505, EC 1.3.1.28). Catalysed by 2,3-dihydro-2,3-dihydroxybenzoate dehydrogenase: vibA (VCM66_0732).
2,3-Dihydroxybenzoate <=> Enterochelin. 6 ATP + 3 2,3-Dihydroxybenzoate + 3 L-Serine <=> Enterochelin + 6 AMP + 6 Diphosphate (R07644, EC 6.3.2.14). Catalysed by bifunctional isochorismate lyase / aryl carrier protein: vibB; enterobactin synthetase component D / holo-[acyl-carrier protein] synthase: vibD (VCM66_0738); 2,3-dihydroxybenzoate---[aryl-carrier protein] ligase: vibE (VCM66_0730); L-serine---[L-seryl-carrier protein] ligase: VCM66_1519.
Phylloquinol <=> Phylloquinone. Phylloquinone + NADH + H+ <=> Phylloquinol + NAD+ (R03816, EC 1.6.5.2). Catalysed by NAD(P)H dehydrogenase (quinone): wrbA.
(S)-2-Acetolactate <=> (R)-Acetoin. (S)-2-Acetolactate <=> (R)-Acetoin + CO2 (R02948, EC 4.1.1.5). Catalysed by acetolactate decarboxylase: aldC (VCM66_1529).
Diacetyl <=> (S)-Acetoin. Diacetyl + NADH + H+ <=> (S)-Acetoin + NAD+ (R09078, EC 1.1.1.304). Catalysed by meso-butanediol dehydrogenase / (S,S)-butanediol dehydrogenase / diacetyl reductase: alsO (VCM66_1531).
L-Valine <=> 3-Methyl-2-oxobutanoic acid. L-Valine + Pyruvate <=> 3-Methyl-2-oxobutanoic acid + L-Alanine (R01215, EC 2.6.1.66). Catalysed by valine--pyruvate aminotransferase: avtA (VCM66_0019); alanine-synthesizing transaminase: VCM66_1901.
2-Oxoglutarate <=> Succinyl-CoA. 2-Oxoglutarate + CoA + NAD+ <=> Succinyl-CoA + CO2 + NADH + H+ (R08549, EC 1.2.1.105). Catalysed by 2-oxoglutarate dehydrogenase E1 component: sucA (VCM66_2011); dihydrolipoyl dehydrogenase: lpdA, VCM66_2558; 2-oxoglutarate dehydrogenase E2 component (dihydrolipoamide succinyltransferase): sucB (VCM66_2010).
L-Glutamate <=> 2-Oxoglutarate. 2 L-Glutamate + NADP+ <=> L-Glutamine + 2-Oxoglutarate + NADPH + H+ (R00114, EC 1.4.1.13). Catalysed by glutamate synthase (NADPH) large chain: gltB-1 (VCM66_2296), gltB-2 (VCM66_2299); glutamate synthase (NADPH) small chain: gltD-1 (VCM66_2297), gltD-2 (VCM66_2300).
L-Glutamate <=> L-Glutamyl 5-phosphate. ATP + L-Glutamate <=> ADP + L-Glutamyl 5-phosphate (R00239, EC 2.7.2.11). Catalysed by glutamate 5-kinase: proB (VCM66_2197).
L-Glutamate <=> N-Acetyl-L-glutamate. Acetyl-CoA + L-Glutamate <=> CoA + N-Acetyl-L-glutamate (R00259, EC 2.3.1.1). Catalysed by amino-acid N-acetyltransferase: argA (VCM66_2239); N-acetylglutamate synthase: VCM66_A0432.
N-Acetyl-L-glutamate <=> N-Acetyl-L-glutamate 5-phosphate. ATP + N-Acetyl-L-glutamate <=> ADP + N-Acetyl-L-glutamate 5-phosphate (R02649, EC 2.7.2.8). Catalysed by acetylglutamate kinase: argB (VCM66_2563).
L-Glutamate + L-Aspartate 4-semialdehyde <=> 2-Oxoglutarate + L-2,4-Diaminobutanoate (R06977, EC 2.6.1.76). Catalysed by diaminobutyrate-2-oxoglutarate transaminase: VCM66_1565, ectB (VCM66_A0783).
Uroporphyrinogen I <=> Coproporphyrinogen I. Uroporphyrinogen I <=> Coproporphyrinogen I + 4 CO2 (R04972, EC 4.1.1.37). Catalysed by uroporphyrinogen decarboxylase: hemE.
Heme <=> Biliverdin-IX-delta. Heme + 3 Reduced acceptor + 3 Oxygen <=> Biliverdin-IX-delta + CO + Fe2+ + 3 Acceptor + 3 H2O (R11816, EC 1.14.99.58). Catalysed by heme oxygenase (biliverdin-IX-beta and delta-forming): hutZ (VCM66_A0867).
3-Phospho-D-glycerate <=> 3-Phospho-D-glyceroyl phosphate. ATP + 3-Phospho-D-glycerate <=> ADP + 3-Phospho-D-glyceroyl phosphate (R01512, EC 2.7.2.3). Catalysed by phosphoglycerate kinase: pgk (VCM66_0462).
3-Phospho-D-glycerate <=> 3-Phosphonooxypyruvate. 3-Phospho-D-glycerate + NAD+ <=> 3-Phosphonooxypyruvate + NADH + H+ (R01513, EC 1.1.1.95). Catalysed by D-3-phosphoglycerate dehydrogenase / 2-oxoglutarate reductase: serA (VCM66_2403), VCM66_A0588.
L-Serine <=> Pyruvate. L-Serine <=> Pyruvate + Ammonia (R00220, EC 4.3.1.17, 4.3.1.19). Catalysed by L-serine dehydratase: sdaA-1 (VCM66_1255), sdaA-2 (VCM66_A0624); threonine dehydratase: ilvA (VCM66_0027).
L-Serine <=> O-Phospho-L-serine. O-Phospho-L-serine + H2O <=> L-Serine + Orthophosphate (R00582, EC 3.1.3.3). Catalysed by phosphoserine phosphatase: serB (VCM66_2268).
O-Phospho-L-serine <=> 3-Phosphonooxypyruvate. O-Phospho-L-serine + 2-Oxoglutarate <=> 3-Phosphonooxypyruvate + L-Glutamate (R04173, EC 2.6.1.52). Catalysed by phosphoserine aminotransferase: serC (VCM66_1114).
L-Cystathionine <=> L-Homocysteine. L-Cystathionine + H2O <=> L-Homocysteine + Ammonia + Pyruvate (R01286, EC 4.4.1.13). Catalysed by cysteine-S-conjugate beta-lyase: metC (VCM66_1611).
L-Homocysteine <=> L-Methionine. 5-Methyltetrahydrofolate + L-Homocysteine <=> Tetrahydrofolate + L-Methionine (R00946, EC 2.1.1.13). Catalysed by 5-methyltetrahydrofolate--homocysteine methyltransferase: metH (VCM66_0375).
2-(2'-Methylthio)ethylmalic acid <=> 3-(2'-Methylthio)ethylmalic acid (R08620, EC 4.2.1.170). Catalysed by 3-isopropylmalate/(R)-2-methylmalate dehydratase large subunit: leuC.
2-Oxo-5-methylthiopentanoic acid <=> Homomethionine. 2-Oxo-5-methylthiopentanoic acid + L-Amino acid <=> Homomethionine + 2-Oxo acid (R08622, EC 2.6.1.-). Catalysed by branched-chain amino acid aminotransferase: ilvE.
L-Homocysteine <=> L-Methionine. 5-Methyltetrahydropteroyltri-L-glutamate + L-Homocysteine <=> Tetrahydropteroyltri-L-glutamate + L-Methionine (R04405, EC 2.1.1.14). Catalysed by 5-methyltetrahydropteroyltriglutamate--homocysteine methyltransferase: metE (VCM66_1644).
D-Glycerate <=> 2-Phospho-D-glycerate. D-Glycerate + ATP <=> 2-Phospho-D-glycerate + ADP (R08572, EC 2.7.1.165). Catalysed by glycerate 2-kinase: VCM66_A0863.
2-Phospho-D-glycerate <=> Phosphoenolpyruvate. 2-Phospho-D-glycerate <=> Phosphoenolpyruvate + H2O (R00658, EC 4.2.1.11). Catalysed by enolase 1/2/3: eno (VCM66_2370).
2-Phospho-D-glycerate <=> 3-Phospho-D-glycerate (R01518, EC 5.4.2.12). Catalysed by 2,3-bisphosphoglycerate-independent phosphoglycerate mutase: yibO (VCM66_0320).
Ammonia <=> L-Glutamine. L-Glutamine + H2O <=> L-Glutamate + Ammonia (R00256, EC 3.5.1.2, 6.3.5.5). Catalysed by glutaminase: VCM66_0439; carbamoyl-phosphate synthase large subunit: carB; carbamoyl-phosphate synthase small subunit: carA.
L-Proline <=> (S)-1-Pyrroline-5-carboxylate. L-Proline + NAD+ <=> (S)-1-Pyrroline-5-carboxylate + NADH + H+ (R01248, EC 1.5.1.2). Catalysed by pyrroline-5-carboxylate reductase: proC (VCM66_0445).

This pathway is Biosynthesis of secondary metabolites - Vibrio cholerae O1 M66-2.
KEGG pathway vcm01110
